One subsystem of Path2Models BMID000000140845, a genome-scale metabolic model of Bartonella henselae (strain ATCC 49882 / Houston 1): 29 reactions and 17 genes.
The model assigns no subsystems; reactions are grouped by the KEGG pathway of their KEGG reaction, so a group may be only a fragment of its pathway. Arrows are two-way because the pipeline did not curate directions.

1. L-Glutamate:ammonia ligase (ADP-forming), EC 6.3.1.2
   H(+) + L-glutamine zwitterion + ADP + phosphate ⇌ NH4(+) + ATP + L-glutamate  (intracellular)
   Genes: BH03890 or BH10160
   KEGG R00253

2. L-glutamate:NAD+ oxidoreductase (deaminating), EC 1.4.1.2, 1.4.1.3, 1.4.1.4
   H2O + NAD(+) + L-glutamate ⇌ H(+) + NADH(2-) + NH4(+) + 2-oxoglutarate  (intracellular)
   Genes: BH16060 or BH11640
   KEGG R00243

3. N2-Acetyl-L-ornithine:2-oxoglutarate aminotransferase, EC 2.6.1.11
   2-oxoglutarate + N(2)-acetyl-L-ornithine zwitterion ⇌ 2-acetamido-5-oxopentanoate + L-glutamate  (intracellular)
   Genes: BH01090
   KEGG R02283

4. N-acetyl-L-glutamate-5-semialdehyde:NADP+ 5-oxidoreductase (phosphrylating), EC 1.2.1.38
   H(+) + N-acetyl-L-gamma-glutamyl phosphate(3-) + NADPH ⇌ 2-acetamido-5-oxopentanoate + NADP(+) + phosphate  (intracellular)
   Genes: BH07530
   KEGG R03443

5. L-Proline:NADP+ 5-oxidoreductase, EC 1.5.1.2
   2 H(+) + (S)-1-pyrroline-5-carboxylate + NADPH ⇌ L-proline + NADP(+)  (intracellular)
   Genes: BH12330
   KEGG R01251

6. trans-4-Hydroxy-L-proline:NADP+ 5-oxidoreductase, EC 1.5.1.12, 1.5.1.2
   H(+) + H(+) + NADPH + 1-pyrroline-3-hydroxy-5-carboxylate ⇌ NADP(+) + trans-4-hydroxy-L-proline zwitterion  (intracellular)
   Genes: BH12330
   KEGG R03293

7. trans-4-Hydroxy-L-proline:NAD+ 5-oxidoreductase, EC 1.5.1.12, 1.5.1.2
   H(+) + H(+) + NADH(2-) + 1-pyrroline-3-hydroxy-5-carboxylate ⇌ NAD(+) + trans-4-hydroxy-L-proline zwitterion  (intracellular)
   Genes: BH12330
   KEGG R03291

8. trans-4-Hydroxy-L-proline:(acceptor) oxidoreductase, EC 1.5.-.-, 1.5.1.12, 1.5.99.8
   H(+) + FADH2 + 1-pyrroline-3-hydroxy-5-carboxylate ⇌ trans-4-hydroxy-L-proline zwitterion + FAD  (intracellular)
   Genes: BH12330
   KEGG R03295

9. L-Proline:NAD+ 5-oxidoreductase, EC 1.5.1.2, 1.5.99.8
   H(+) + H(+) + NADH(2-) + (S)-1-pyrroline-5-carboxylate ⇌ L-proline + NAD(+)  (intracellular)
   Genes: BH12330
   KEGG R01248

10. 4-aminobutanal:NAD+ 1-oxidoreductase, EC 1.2.1.-, 1.2.1.19, 1.2.1.3
   H2O + 4-ammoniobutanal + NAD(+) ⇌ 2 H(+) + NADH(2-) + 4-aminobutanoate  (intracellular)
   Genes: BH03830
   KEGG R02549

11. 4-Aminobutyraldehyde:NAD+ oxidoreductase, EC 1.2.1.3
   H2O + 4-ammoniobutanal + NADP(+) ⇌ 2 H(+) + 4-aminobutanoate + NADPH  (intracellular)
   Genes: BH03830
   KEGG R01986

12. N4-Acetylaminobutanal:NAD+ oxidoreductase, EC 1.2.1.3
   2 H(+) + NADH(2-) + 4-acetamidobutanoate ⇌ 4-acetamidobutanal + H2O + NAD(+)  (intracellular)
   Genes: BH03830
   KEGG R05050

13. L-proline:(acceptor) oxidoreductase, EC 1.5.99.8
   H(+) + AH2 + (S)-1-pyrroline-5-carboxylate ⇌ L-proline + an oxidized electron acceptor  (intracellular)
   Genes: BH12330
   KEGG R01253

14. L-glutamate-5-semialdehyde:NADP+ 5-oxidoreductase (phosphorylating), EC 1.2.1.41
   H(+) + L-gamma-glutamyl phosphate(2-) + NADPH ⇌ L-glutamic 5-semialdehyde zwitterion + NADP(+) + phosphate  (intracellular)
   Genes: BH01580
   KEGG R03313

15. L-Glutamate:NADP+ oxidoreductase (deaminating), EC 1.4.1.13, 1.4.1.2, 1.4.1.3, 1.4.1.4
   H2O + NADP(+) + L-glutamate ⇌ H(+) + NH4(+) + 2-oxoglutarate + NADPH  (intracellular)
   Genes: BH11640 or BH16060
   KEGG R00248

16. L-erythro-4-hydroxyglutamate:2-oxoglutarate aminotransferase, EC 2.6.1.1, 2.6.1.23
   2-oxoglutarate + 4-hydroxy-L-glutamate(1-) ⇌ L-glutamate + D-4-hydroxy-2-oxoglutarate  (intracellular)
   Genes: BH11640
   KEGG R05052

17. D-4-Hydroxy-2-oxoglutarate glyoxylate-lyase, EC 4.1.1.3, 4.1.2.14, 4.1.3.16
   pyruvate + glyoxylate ⇌ D-4-hydroxy-2-oxoglutarate  (intracellular)
   Genes: BH12770
   KEGG R00471

18. D-Aspartate:2-oxoglutarate aminotransferase, EC 2.6.1.21
   4-hydroxy-L-glutamate(1-) + oxaloacetate ⇌ D-4-hydroxy-2-oxoglutarate + D-aspartate(1-)  (intracellular)
   Genes: BH11640
   KEGG R05053

19. acetyl-CoA:L-glutamate N-acetyltransferase, EC 2.1.4.1, 2.3.1.1
   H(+) + CoA + N-acetyl-L-glutamate(2-) ⇌ acetyl-CoA(4-) + L-glutamate  (intracellular)
   Genes: BH02010
   KEGG R00259

20. N2-Acetyl-L-ornithine:L-glutamate N-acetyltransferase, EC 2.3.1.35
   L-ornithinium(1+) + N-acetyl-L-glutamate(2-) ⇌ N(2)-acetyl-L-ornithine zwitterion + L-glutamate  (intracellular)
   Genes: BH02010
   KEGG R02282

21. N2-Acetyl-L-ornithine amidohydrolase, EC 3.5.1.14, 3.5.1.16
   H2O + N(2)-acetyl-L-ornithine zwitterion ⇌ L-ornithinium(1+) + acetate  (intracellular)
   Genes: BH02010
   KEGG R00669

22. L-ornithine carboxy-lyase (putrescine-forming), EC 4.1.1.17
   H(+) + L-ornithinium(1+) ⇌ putrescine + CO(2)  (intracellular)
   Genes: BH12730
   KEGG R00670

23. carboxyspermidine carboxy-lyase (spermidine-forming), EC 4.1.1.-, 4.1.1.96
   H(+) + carboxyspermidine ⇌ spermidine(3+) + CO(2)  (intracellular)
   Genes: BH16480
   KEGG R09081

24. carboxynorspermidine carboxy-lyase (norspermidine-forming), EC 4.1.1.-, 4.1.1.96
   H(+) + carboxynorspermidine ⇌ CO(2) + bis(3-azaniumylpropyl)azanium  (intracellular)
   Genes: BH16480
   KEGG R09082

25. ATP:L-glutamate 5-phosphotransferase, EC 2.7.2.11
   ATP + L-glutamate ⇌ L-gamma-glutamyl phosphate(2-) + ADP  (intracellular)
   Genes: BH01570
   KEGG R00239

26. L-Glutamine amidohydrolase, EC 1.4.1.13, 1.4.7.1, 3.5.1.2, 3.5.1.38, 4.3.3.6, 6.3.5.4, 6.3.5.5
   H2O + L-glutamine zwitterion ⇌ NH4(+) + L-glutamate  (intracellular)
   Genes: BH03890 or BH10160
   KEGG R00256

27. R07415, EC 1.4.3.-
   gamma-L-glutamylputrescinium(1+) + H2O + dioxygen ⇌ gamma-glutamyl-gamma-aminobutyraldehyde + NH4(+) + hydrogen peroxide  (intracellular)
   Genes: BH03900
   KEGG R07415

28. ATP:N-acetyl-L-glutamate 5-phosphotransferase, EC 2.7.2.8
   ATP + N-acetyl-L-glutamate(2-) ⇌ N-acetyl-L-gamma-glutamyl phosphate(3-) + ADP  (intracellular)
   Genes: BH00690
   KEGG R02649

29. Creatinine amidohydrolase, EC 3.5.2.10
   creatinine + H2O ⇌ creatine zwitterion  (intracellular)
   Genes: BH12970
   KEGG R01884

Subsystem: Arginine and proline metabolism